# Cardiolipin Biosynthesis CL(a-13:0/i-15:0/i-16:0/17:0) (SMP0396410)

Organism: Homo sapiens
Category: Metabolite Pathway / Metabolic

## Description
Cardiolipin (CL) is an important component of the inner mitochondrial membrane where it constitutes about 20% of the total lipid composition. It is essential for the optimal function of numerous enzymes that are involved in mitochondrial energy metabolism (Wikipedia). Cardiolipin biosynthesis occurs mainly in the mitochondria, but there also exists an alternative synthesis route for CDP-diacylglycerol that takes place in the endoplasmic reticulum. This second route may supplement this pathway. All membrane-localized enzymes are coloured dark green in the image. First, dihydroxyacetone phosphate (or glycerone phosphate) from glycolysis is used by the cytosolic enzyme glycerol-3-phosphate dehydrogenase [NAD(+)] to synthesize sn-glycerol 3-phosphate. Second, the mitochondrial outer membrane enzyme glycerol-3-phosphate acyltransferase esterifies an acyl-group to the sn-1 position of sn-glycerol 3-phosphate to form 1-acyl-sn-glycerol 3-phosphate (lysophosphatidic acid or LPA). Third, the enzyme 1-acyl-sn-glycerol-3-phosphate acyltransferase converts LPA into phosphatidic acid (PA or 1,2-diacyl-sn-glycerol 3-phosphate) by esterifying an acyl-group to the sn-2 position of the glycerol backbone. PA is then transferred to the inner mitochondrial membrane to continue cardiolipin synthesis. Fourth, magnesium-dependent phosphatidate cytidylyltransferase catalyzes the conversion of PA into CDP-diacylglycerol. Fifth, CDP-diacylglycerol--glycerol-3-phosphate 3-phosphatidyltransferase synthesizes phosphatidylglycerophosphate (PGP). Sixth, phosphatidylglycerophosphatase and protein-tyrosine phosphatase dephosphorylates PGP to form phosphatidylglycerol (PG). Last, cardiolipin synthase catalyzes the synthesis of cardiolipin by transferring a phosphatidyl group from a second CDP-diacylglycerol to PG. It requires a divalent metal cation cofactor.

## Reactions among these elements
1. Dihydroxyacetone phosphate + NADH => Glycerol 3-phosphate + NAD; catalysed by Glycerol-3-phosphate dehydrogenase [NAD(+)], cytoplasmic (GPD1)
2. Anteisotridecanoyl-CoA + Glycerol 3-phosphate => Coenzyme A + LysoPA(a-13:0/0:0); catalysed by Glycerol-3-phosphate acyltransferase (GPAM)
3. LysoPA(a-13:0/0:0) + Isopentadecanoyl-CoA => PA(a-13:0/i-15:0) + Coenzyme A; catalysed by 1-Acyl-sn-glycerol-3-phosphate acyltransferase epsilon (AGPAT5)
4. Cytidine triphosphate + PA(a-13:0/i-15:0) => Pyrophosphate + CDP-DG(a-13:0/i-15:0); catalysed by Phosphatidate cytidylyltransferase 2 (CDS2)
5. CDP-DG(a-13:0/i-15:0) + Glycerol 3-phosphate => PGP(a-13:0/i-15:0) + Cytidine monophosphate; catalysed by CDP-diacylglycerol--glycerol-3-phosphate 3-phosphatidyltransferase, mitochondrial (PGS1)

## Proteins
Glycerol-3-phosphate dehydrogenase [NAD(+)], cytoplasmic (GPD1, P21695); 1-Acyl-sn-glycerol-3-phosphate acyltransferase epsilon (AGPAT5, Q9NUQ2); Phosphatidate cytidylyltransferase 2 (CDS2, O95674); CDP-diacylglycerol--glycerol-3-phosphate 3-phosphatidyltransferase, mitochondrial (PGS1, Q32NB8); Phosphatidylglycerophosphatase and protein-tyrosine phosphatase 1 (PTPMT1, Q8WUK0); Cardiolipin synthase (CRLS1, Q9UJA2); Glycerol-3-phosphate acyltransferase

## Genes in the diagram
GPAM

## Metabolites
Anteisotridecanoyl-CoA; CDP-DG(a-13:0/i-15:0); Coenzyme A; Cytidine monophosphate; Cytidine triphosphate; Dihydroxyacetone phosphate; Glycerol 3-phosphate; Hydrogen Ion; Isopentadecanoyl-CoA; LysoPA(a-13:0/0:0); NAD; NADH; PA(a-13:0/i-15:0); PG(16:0/16:0); PGP(a-13:0/i-15:0); Phosphate; Pyrophosphate; Water

## References
PMID 16678169, PMID 21173190, PMID 22409430, PMID 16460752, PMID 24549054, PMID 7772607, PMID 14702039, PMID 17974005